Methylglyoxal Metabolism in an organism or community that the file does not name
Subsystem of SRR9205608.asm1 (Gibbons-Lab/2021_microbiome_course_data), a genome-scale metabolic model of an organism or community that the file does not name. It holds 6 reactions and 10 genes.
The model file names no subsystems; reactions are grouped by the subsystem or pathway that their identifiers have in BiGG, VMH, KEGG or MetaCyc, so a group may be only a fragment of its pathway.

- Dihydroxyacetone phosphate => Methylglyoxal + Phosphate in the cytosol. Methylglyoxal synthase (EC 4.2.3.3), encoded by k141_22_42 (can also be spontaneous). Rhea 17937, 17938; KEGG R01016; MetaNetX MNXR101551.
- H+ + Methylglyoxal + NADPH => Acetol cytosol + NADP+ in the cytosol. Aldose reductase (methylglyoxal) (EC 1.1.1.-), encoded by k141_123_128 or k141_123_131 or k141_124_57 or k141_139_85 or k141_79_14 or k141_80_62. Rhea 27986, 27987; KEGG R02528; MetaNetX MNXR95788.
- H+ + Methylglyoxal + NADH => D-Lactaldehyde + NAD+ in the cytosol. D-Lactaldehyde:NAD+ 1-oxidoreductase (EC 1.1.1.78, 1.1.1.79), encoded by k141_123_128. Rhea 24528, 24529; KEGG R02527; MetaNetX MNXR101008.
- H+ + D-Lactaldehyde + NADH <=> (R)-Propane-1,2-diol + NAD+ in the cytosol. Lacaldehyde reductase (R-propane-1,2-diol forming) (EC 1.1.1.77), encoded by k141_123_128 or k141_80_235. Rhea 23872, 23873; KEGG R03080; MetaNetX MNXR95713.
- Reduced glutathione + Methylglyoxal => (R)-S-Lactoylglutathione in the cytosol. Lactoylglutathione lyase (EC 4.4.1.5), encoded by k141_95_164. Rhea 19069, 19070; KEGG R02530; MetaNetX MNXR100355.
- H2O + (R)-S-Lactoylglutathione => Reduced glutathione + H+ + D-Lactate in the cytosol. Hydroxyacylglutathione hydrolase (EC 3.1.2.6), encoded by k141_120_244. Rhea 25245, 25246; KEGG R01736; MetaNetX MNXR100353.